Cardiolipin Biosynthesis CL(a-13:0/17:0/a-17:0/18:2(9Z,11Z)) (SMP0664818)

Organism: Rattus norvegicus
Category: Metabolite Pathway / Metabolic
Propagated by homology from SMP0224308

Description
Cardiolipin (CL) is an important component of the inner mitochondrial membrane where it constitutes about 20% of the total lipid composition. It is essential for the optimal function of numerous enzymes that are involved in mitochondrial energy metabolism (Wikipedia). Cardiolipin biosynthesis occurs mainly in the mitochondria, but there also exists an alternative synthesis route for CDP-diacylglycerol that takes place in the endoplasmic reticulum. This second route may supplement this pathway. All membrane-localized enzymes are coloured dark green in the image. First, dihydroxyacetone phosphate (or glycerone phosphate) from glycolysis is used by the cytosolic enzyme glycerol-3-phosphate dehydrogenase [NAD(+)] to synthesize sn-glycerol 3-phosphate. Second, the mitochondrial outer membrane enzyme glycerol-3-phosphate acyltransferase esterifies an acyl-group to the sn-1 position of sn-glycerol 3-phosphate to form 1-acyl-sn-glycerol 3-phosphate (lysophosphatidic acid or LPA). Third, the enzyme 1-acyl-sn-glycerol-3-phosphate acyltransferase converts LPA into phosphatidic acid (PA or 1,2-diacyl-sn-glycerol 3-phosphate) by esterifying an acyl-group to the sn-2 position of the glycerol backbone. PA is then transferred to the inner mitochondrial membrane to continue cardiolipin synthesis. Fourth, magnesium-dependent phosphatidate cytidylyltransferase catalyzes the conversion of PA into CDP-diacylglycerol. Fifth, CDP-diacylglycerol--glycerol-3-phosphate 3-phosphatidyltransferase synthesizes phosphatidylglycerophosphate (PGP). Sixth, phosphatidylglycerophosphatase and protein-tyrosine phosphatase dephosphorylates PGP to form phosphatidylglycerol (PG). Last, cardiolipin synthase catalyzes the synthesis of cardiolipin by transferring a phosphatidyl group from a second CDP-diacylglycerol to PG. It requires a divalent metal cation cofactor.

References
PMID 15057822, PMID 22673903, PMID 15489334, PMID 15632090